reductive glycine pathway of autotrophic CO2 fixation in an organism or community that the file does not name
Subsystem of Rectum.out.p_ctg.gfa.seq.fa.len.linear.fa.bin.721 (ParkinsonLab/ChickenGIT_modeling), a genome-scale metabolic model of an organism or community that the file does not name. It holds 5 reactions and 4 genes.

reaction | equation | compartment | EC | gene rule | PMID
ATP:acetate phosphotransferase | ATP + Acetate <=> ADP + Acetylphosphate | cytosol | 2.7.2.1 | sequence_2_1145193_1146368 | -
Formate:tetrahydrofolate ligase (ADP-forming) | ATP + Formate + Tetrahydrofolate => ADP + Phosphate + 10-Formyltetrahydrofolate | cytosol | 6.3.4.3 | sequence_2_245293_243947 | -
5,10-Methenyltetrahydrofolate 5-hydrolase(decyclizing) | H2O + 5-10-Methenyltetrahydrofolate <=> H+ + 10-Formyltetrahydrofolate | cytosol | 3.5.4.9 | sequence_2_1349144_1348314 | -
5,10-methylenetetrahydrofolate:NADP+ oxidoreductase | NADP + 5-10-Methylenetetrahydrofolate <=> NADPH + 5-10-Methenyltetrahydrofolate | cytosol | 1.5.1.5 | sequence_2_1349144_1348314 | -
pyruvate ferredoxin oxidoreductase | H+ + CO2 + Acetyl-CoA + 2 Reducedferredoxin <=> Pyruvate + CoA + 2 Oxidizedferredoxin | cytosol | 1.2.7.1 | sequence_3_193408_196938 | -

Genes: sequence_2_1145193_1146368, sequence_2_245293_243947, sequence_2_1349144_1348314, sequence_3_193408_196938